1653434.9 (emmamglass/ProbioticsAndWomensHealth): Biotin metabolism
Organism: Sellimonas intestinalis
3 reactions and 4 genes.
The model file names no subsystems; reactions are grouped by the subsystem or pathway that their identifiers have in BiGG, VMH, KEGG or MetaCyc, so a group may be only a fragment of its pathway.
Gene identifiers with a prefix, such as rus:RBI_I00570, appear to be sequence matches in KEGG and can belong to other species.

1. Biotin:CoA ligase (AMP-forming) (rxn00792_c), EC 6.2.1.11, 6.3.4.10, 6.3.4.11
   BIOT + ATP => Biotinyl-5-AMP + PPi  (cytosol)
   Genes: rus:RBI_I00570 or csci:HDCHBGLK_00891 or wci:WS105_0555

2. Biotinyl-5'-AMP:apo-[carboxylase] ligase (AMP-forming) (rxn06864_c), EC 6.3.4.10, 6.3.4.11, 6.3.4.15
   Apo-[carboxylase] + Biotinyl-5-AMP <=> AMP + 2 H+ + Holo-[carboxylase]  (cytosol)
   Genes: rus:RBI_I00570 or csci:HDCHBGLK_00891 or wci:WS105_0555

3. S-Adenosyl-L-Methionine:Malonyl-Coa O-Methyltransferase (rxn16385_c), EC 2.1.1.197
   S-Adenosyl-L-methionine + Malonyl-CoA <=> Malonyl-CoA methyl ester + S-Adenosyl-homocysteine  (cytosol)
   Genes: vex:VEA_003869